# Cardiolipin Biosynthesis CL(16:0/i-18:0/a-21:0/i-22:0) (SMP0283310)

Organism: Mus musculus
Category: Metabolite Pathway / Metabolic

## Reactions among these elements
1. Dihydroxyacetone phosphate + NADH => Glycerol 3-phosphate + NAD; catalysed by Glycerol-3-phosphate dehydrogenase [NAD(+)], cytoplasmic (Gpd1)

## Proteins
Glycerol-3-phosphate dehydrogenase [NAD(+)], cytoplasmic (Gpd1, P13707); Glycerol-3-phosphate dehydrogenase [NAD(+)], cytoplasmic (Gpd1, Q5DTS5); 1-Acyl-sn-glycerol-3-phosphate acyltransferase epsilon (Agpat5, Q9D1E8); 1-acyl-sn-glycerol-3-phosphate acyltransferase epsilon (Agpat5, Q8CGN6); Phosphatidate cytidylyltransferase 2 (Cds2, Q99L43); Phosphatidate cytidylyltransferase 2 (Cds2, Q6NSU1); CDP-diacylglycerol--glycerol-3-phosphate 3-phosphatidyltransferase, mitochondrial (Pgs1, Q8BHF7); CDP-diacylglycerol--glycerol-3-phosphate 3-phosphatidyltransferase, mitochondrial (Pgs1, Q8R4R7); Phosphatidylglycerophosphatase and protein-tyrosine phosphatase 1 (Ptpmt1, Q66GT5); Phosphatidylglycerophosphatase and protein-tyrosine phosphatase 1 (Ptpmt1, Q9D622); Glycerol-3-phosphate acyltransferase; Cardiolipin synthase

## Genes in the diagram
Gpam, Crls1

## Metabolites
CDP-DG(a-21:0/i-22:0); Coenzyme A; Cytidine monophosphate; Cytidine triphosphate; Dihydroxyacetone phosphate; Glycerol 3-phosphate; Hydrogen Ion; Isooctadecanoyl-CoA; LysoPA(16:0/0:0); NAD; NADH; PG(16:0/16:0); Phosphate; Pyrophosphate; Water

## Description
Cardiolipin (CL) is an important component of the inner mitochondrial membrane where it constitutes about 20% of the total lipid composition. It is essential for the optimal function of numerous enzymes that are involved in mitochondrial energy metabolism (Wikipedia). Cardiolipin biosynthesis occurs mainly in the mitochondria, but there also exists an alternative synthesis route for CDP-diacylglycerol that takes place in the endoplasmic reticulum. This second route may supplement this pathway. All membrane-localized enzymes are coloured dark green in the image. First, dihydroxyacetone phosphate (or glycerone phosphate) from glycolysis is used by the cytosolic enzyme glycerol-3-phosphate dehydrogenase [NAD(+)] to synthesize sn-glycerol 3-phosphate. Second, the mitochondrial outer membrane enzyme glycerol-3-phosphate acyltransferase esterifies an acyl-group to the sn-1 position of sn-glycerol 3-phosphate to form 1-acyl-sn-glycerol 3-phosphate (lysophosphatidic acid or LPA). Third, the enzyme 1-acyl-sn-glycerol-3-phosphate acyltransferase converts LPA into phosphatidic acid (PA or 1,2-diacyl-sn-glycerol 3-phosphate) by esterifying an acyl-group to the sn-2 position of the glycerol backbone. PA is then transferred to the inner mitochondrial membrane to continue cardiolipin synthesis. Fourth, magnesium-dependent phosphatidate cytidylyltransferase catalyzes the conversion of PA into CDP-diacylglycerol. Fifth, CDP-diacylglycerol--glycerol-3-phosphate 3-phosphatidyltransferase synthesizes phosphatidylglycerophosphate (PGP). Sixth, phosphatidylglycerophosphatase and protein-tyrosine phosphatase dephosphorylates PGP to form phosphatidylglycerol (PG). Last, cardiolipin synthase catalyzes the synthesis of cardiolipin by transferring a phosphatidyl group from a second CDP-diacylglycerol to PG. It requires a divalent metal cation cofactor.

## References
PMID 3027100, PMID 3755721, PMID 3015943, PMID 1721057, PMID 16682971, PMID 16141072